C_difficile_630 (cumbof/muODE): genome-scale metabolic model of an organism or community that the file does not name (continued)
- ATP biosynthesis: 3, 7
- carbon tetrachloride degradation II: 3, 3
- lactate biosynthesis (archaea): 3, 2
- acetate and ATP formation from acetyl-CoA I: 3, 5
- tetracenomycin C biosynthesis: 3, 1
- curacin A biosynthesis: 3, 1
- PWY-8328: 3, 0
- acetate conversion to acetyl-CoA: 3, 0
- mycolyl-arabinogalactan-peptidoglycan complex biosynthesis: 3, 1
- UDP-alpha-D-galactose biosynthesis: 3, 1
- glycine degradation (Stickland reaction): 3, 8
- UDP-N-acetyl-alpha-D-mannosaminouronate biosynthesis: 3, 1
- Salmonella enterica serotype O:54 O antigen biosynthesis: 3, 1
- Escherichia coli serotype O:85/Salmonella enterica serotype O:17 O antigen biosynthesis: 3, 1
- Escherichia coli serotype O:1B/Salmonella enterica serotype O:42 O antigen biosynthesis: 3, 1
- ectoine biosynthesis: 3, 4
- norspermidine biosynthesis: 3, 4
- dipicolinate biosynthesis: 3, 6
- L-homocysteine biosynthesis: 3, 4
- S-methyl-5-thio-alpha-D-ribose 1-phosphate degradation II: 3, 4
- S-methyl-5-thio-alpha-D-ribose 1-phosphate degradation III: 3, 4
- beta-alanine degradation II: 3, 1
- 1,2-dichloroethane degradation: 3, 3
- 4-aminobutanoate degradation I: 3, 2
- nicotine degradation I (pyridine pathway): 3, 2
- 4-aminobutanoate degradation II: 3, 2
- sucrose degradation VII (sucrose 3-dehydrogenase): 3, 0
- sucrose degradation I (sucrose phosphotransferase): 3, 0
- CMP-legionaminate biosynthesis I: 3, 2
- beta-(1,4)-mannan degradation: 3, 4
- beta-1,4-D-mannosyl-N-acetyl-D-glucosamine degradation: 3, 4
- PWY3O-1743: 3, 2
- putrescine degradation V: 3, 4
- 2,4-dinitrotoluene degradation: 3, 1
- 1,2-propanediol biosynthesis from lactate (engineered): 3, 2
- formate assimilation into 5,10-methylenetetrahydrofolate: 3, 2
- D-fructuronate degradation: 3, 4
- D-glucosaminate degradation: 3, 4
- pyrimidine ribonucleosides salvage III: 3, 1
- L-alanine biosynthesis I: 3, 0
- L-proline degradation II (reductive Stickland reaction): 3, 2
- L-threonine biosynthesis: 3, 2
- pentose phosphate pathway (non-oxidative branch): 3, 3
- trehalose biosynthesis IV: 3, 2
- xylitol degradation: 3, 5
- nicotinate degradation III: 3, 6
- D-galactarate degradation I: 3, 2
- D-glucarate degradation I: 3, 2
- spermidine biosynthesis I: 3, 1
- PYR-TO-BUT-NADPH: 3, 3
- L-lysine degradation IV: 3, 4
- thiamine diphosphate biosynthesis III (Staphylococcus): 3, 4
- allantoin degradation to ureidoglycolate I (urea producing): 3, 2
- allantoin degradation to ureidoglycolate II (ammonia producing): 3, 2
- glycine betaine biosynthesis II (Gram-positive bacteria): 3, 2
- 1,4-dichlorobenzene degradation: 3, 1
- gamma-hexachlorocyclohexane degradation: 3, 1
- resorcinol degradation: 3, 1
- pentachlorophenol degradation: 3, 1
- 4-nitrophenol degradation II: 3, 1
- 4-sulfocatechol degradation: 3, 1
- 3,5-dichlorocatechol degradation: 3, 1
- 4-chlorocatechol degradation: 3, 1
- 3-chlorocatechol degradation I (ortho): 3, 1
- 4,5-dichlorocatechol degradation: 3, 1
- 3,4,6-trichlorocatechol degradation: 3, 1
- chlorosalicylate degradation: 3, 1
- 2,4,6-trichlorophenol degradation: 3, 1
- 3-chlorocatechol degradation II (ortho): 3, 1
- 2,4,5-trichlorophenoxyacetate degradation: 3, 1
- 4-aminophenol degradation: 3, 1
- gamma-resorcylate degradation II: 3, 1
- gamma-resorcylate degradation I: 3, 1
- siroheme biosynthesis: 3, 1
- factor 430 biosynthesis: 3, 1
- coenzyme A biosynthesis I (prokaryotic): 3, 1
- L-selenocysteine biosynthesis I (bacteria): 3, 4
- 4-amino-2-methyl-5-diphosphomethylpyrimidine biosynthesis: 3, 2
- adenosylcobinamide-GDP biosynthesis from cobyrinate a,c-diamide: 3, 2
- conversion of succinate to propanoate: 3, 2
- benzoyl-CoA degradation III (anaerobic): 3, 5
- vanillin and vanillate degradation I: 3, 1
- vanillin and vanillate degradation II: 3, 1
- thioredoxin pathway: 3, 2
- mupirocin biosynthesis: 3, 5
- PWY-8189: 3, 4
- PWY-8275: 3, 4
- glutathione-glutaredoxin redox reactions: 3, 0
- lipoate salvage II: 3, 1
- lipoate biosynthesis and incorporation II: 3, 1
- lipoate salvage I: 3, 1
- molybdopterin biosynthesis: 3, 4
- PPI-HYD: 2, 2
- pyruvate fermentation to acetoin III: 2, 3
- NA-F0F1ATPSYN: 2, 7
- PI-ABC-TRANS: 2, 10
- molybdenum cofactor biosynthesis: 2, 7
- arsenate detoxification I: 2, 10
- glutathione-peroxide redox reactions: 2, 2
- L-glutamine degradation II: 2, 3
- NAD biosynthesis III (from nicotinamide): 2, 0
- NAD salvage pathway IV (from nicotinamide riboside): 2, 0
- flavin biosynthesis IV (mammalian): 2, 1
- L-methionine degradation I (to L-homocysteine): 2, 1
- S-adenosyl-L-methionine biosynthesis: 2, 1
- L-rhamnose degradation II: 2, 1
- L-lactaldehyde degradation (aerobic): 2, 1
- L-malate degradation II: 2, 4
- L-serine degradation: 2, 1
- 2-hydroxypenta-2,4-dienoate degradation: 2, 2
- triethylamine degradation: 2, 2
- sulfoacetaldehyde degradation IV: 2, 2
- acetate and ATP formation from acetyl-CoA II: 2, 1
- sulfoacetaldehyde degradation I: 2, 4
- sulfolactate degradation II: 2, 4
- L-alanine degradation II (to D-lactate): 2, 2
- L-glutamate biosynthesis II: 2, 3
- L-glutamate degradation X: 2, 3
- trans-4-hydroxy-L-proline degradation II: 2, 5
- L-arabinose degradation III: 2, 5
- D-xylose degradation V: 2, 5
- teichuronic acid biosynthesis (B. subtilis 168): 2, 2
- type I lipoteichoic acid biosynthesis (S. aureus): 2, 2
- 6-hydroxymethyl-dihydropterin diphosphate biosynthesis III (Chlamydia): 2, 1
- aminopropylcadaverine biosynthesis: 2, 1
- spermidine biosynthesis II: 2, 3
- PWY-6559-2: 2, 3
- grixazone biosynthesis: 2, 3
- L-methionine biosynthesis IV: 2, 3
- cremeomycin biosynthesis: 2, 3
- L-asparagine biosynthesis I: 2, 3
- L-arginine degradation IV (arginine decarboxylase/agmatine deiminase pathway): 2, 3
- putrescine biosynthesis I: 2, 3
- putrescine biosynthesis II: 2, 3
- L-arginine degradation III (arginine decarboxylase/agmatinase pathway): 2, 3
- pyruvate fermentation to lactate: 2, 1
- vancomycin resistance I: 2, 1
- 4-hydroxyphenylacetate degradation: 2, 1
- glycine biosynthesis IV: 2, 1
- mannitol degradation I: 2, 2
- urea degradation I: 2, 3
- CDP-diacylglycerol biosynthesis I: 2, 1
- CDP-diacylglycerol biosynthesis III: 2, 1
- CDP-diacylglycerol biosynthesis II: 2, 1
- PWY3: 2, 2
- acrylate degradation II: 2, 3
- pyruvate fermentation to propanoate I: 2, 2
- glycine biosynthesis I: 2, 2
- 4-hydroxy-2(1H)-quinolone biosynthesis: 2, 2
- L-tryptophan biosynthesis: 2, 2
- TRPSYN-PWY2: 2, 2
- methylglyoxal degradation III: 2, 4
- PRPP biosynthesis: 2, 1
- ribose phosphorylation: 2, 1
- GAPDHSYNEC-RXN-PWY: 2, 2
- D-galactonate degradation: 2, 2
- pyrimidine ribonucleosides salvage II: 2, 1
- lactose degradation III: 2, 8
- formaldehyde oxidation VII (THF pathway): 2, 1
- autoinducer AI-2 biosynthesis I: 2, 1
- autoinducer AI-2 biosynthesis II (Vibrio): 2, 1
- mevalonate degradation: 2, 1
- pentose phosphate pathway (partial): 2, 1
- 2-deoxy-D-glucose 6-phosphate degradation: 2, 1
- oxalate degradation II: 2, 1
- tetrahydrofolate salvage from 5,10-methenyltetrahydrofolate: 2, 2
- trans, trans-farnesyl diphosphate biosynthesis: 2, 1
- 4-aminobenzoate biosynthesis: 2, 2
- L-tyrosine biosynthesis II: 2, 4
- L-phenylalanine biosynthesis II: 2, 4
- L-tyrosine biosynthesis III: 2, 4
- pyridoxal 5'-phosphate biosynthesis I: 2, 3
- 3-dehydroquinate biosynthesis I: 2, 2
- choline biosynthesis III: 2, 1
- type IV lipoteichoic acid biosynthesis (S. pneumoniae): 2, 1
- cell-surface glycoconjugate-linked phosphocholine biosynthesis: 2, 1
- phosphatidylcholine biosynthesis I: 2, 1
- fructose degradation: 2, 2
- fucose degradation: 2, 2
- glycerol degradation III: 2, 4
- glycine betaine biosynthesis I (Gram-negative bacteria): 2, 1
- choline degradation I: 2, 1
- thiamine diphosphate biosynthesis II (Bacillus): 2, 1
- thiamine diphosphate biosynthesis I (E. coli): 2, 1
- hydroxymethylpyrimidine salvage: 2, 1
- tetrahydromethanopterin biosynthesis: 2, 1
- 4-nitrotoluene degradation II: 2, 1
- 4-chloronitrobenzene degradation: 2, 1
- 2-amino-3-carboxymuconate semialdehyde degradation to 2-hydroxypentadienoate: 2, 1
- 2-aminophenol degradation: 2, 1
- 4-toluenesulfonate degradation I: 2, 1
- L-sorbose degradation: 2, 2
- D-sorbitol degradation II: 2, 2
- adenosylcobinamideGDP salvage from cobinamide II: 2, 1
- melamine degradation: 2, 2
- candicidin biosynthesis: 2, 2
- FD-NADH-OXIDO: 2, 1
- hydrogen production VI: 2, 3
- 2-O-alpha-mannosyl-D-glycerate degradation: 2, 4
- glycolate and glyoxylate degradation II: 2, 1
- glycolate and glyoxylate degradation III: 2, 1
- bile acid 7alpha-dehydroxylation: 2, 1
- NADH repair (prokaryotes): 2, 1
- NADPH repair (prokaryotes): 2, 1
- [2Fe-2S] iron-sulfur cluster biosynthesis: 2, 3
- tRNA-uridine 2-thiolation and selenation (bacteria): 2, 3
- bis(guanylyl molybdopterin) cofactor sulfurylation: 2, 3
- cytidylyl molybdenum cofactor sulfurylation: 2, 3
- L-alanine biosynthesis III: 2, 3
- bile acid 7beta-dehydroxylation: 2, 1
- LDH-ETF-PWY: 2, 9
- dipyrromethane cofactor biosynthesis: 1, 1
- arsenate detoxification III (mycothiol): 1, 7
- arsenate detoxification II: 1, 7
- roxarsone degradation I: 1, 7
- PWY-8421: 1, 7
- PWY-8422: 1, 7
- PWY-8423: 1, 7
- PWY2B4Q-9: 1, 7
- cyanate degradation: 1, 1
- H2CO3-ANHYDRASE: 1, 1
- CO2 fixation into oxaloacetate (anaplerotic): 1, 1
- guadinomine B biosynthesis: 1, 2
- methylglyoxal degradation VII: 1, 1
- L-glutamate degradation I: 1, 1
- ethene biosynthesis IV (engineered): 1, 1
- L-glutamate biosynthesis III: 1, 3
- ammonia assimilation cycle II: 1, 3
- 5-oxo-L-proline metabolism: 1, 2
- D-galacturonate degradation II: 1, 4
- D-galactarate degradation II: 1, 4
- D-glucarate degradation II: 1, 4
- D-glucuronate degradation II: 1, 4
- L-lyxonate degradation: 1, 4
- FeMo cofactor biosynthesis: 1, 1
- oxalate degradation IV: 1, 2
- ethylene biosynthesis III (microbes): 1, 1
- UDP-alpha-D-glucuronate biosynthesis (from UDP-glucose): 1, 1
- glycine biosynthesis III: 1, 8
- CMP-N-acetylneuraminate biosynthesis II (bacteria): 1, 1
- UDP-N-acetyl-D-galactosamine biosynthesis I: 1, 1
- desferrioxamine E biosynthesis: 1, 0
- desferrioxamine B biosynthesis: 1, 0
- bisucaberin biosynthesis: 1, 0
- PWY0-1601: 1, 0
- L-asparagine biosynthesis II: 1, 3
- PWY-8402: 1, 1
- L-aspartate degradation II (aerobic): 1, 1
- L-aspartate degradation III (anaerobic): 1, 1
- PWY-8419: 1, 1
- 5,6-dimethylbenzimidazole biosynthesis I (aerobic): 1, 1
- roseoflavin biosynthesis: 1, 1
- L-arginine degradation X (arginine monooxygenase pathway): 1, 2
- spermidine biosynthesis III: 1, 2
- arginine dependent acid resistance: 1, 2
- D-cycloserine biosynthesis: 1, 1
- formaldehyde oxidation IV (thiol-independent): 1, 1
- L-homophenylalanine biosynthesis: 1, 4
- PWY-8274: 1, 1
- N-methylpyrrolidone degradation: 1, 1
- nicotine degradation II (pyrrolidine pathway): 1, 1
- jadomycin biosynthesis: 1, 3
- 3-oxoadipate degradation: 1, 2
- 4-methylcatechol degradation (ortho cleavage): 1, 2
- glycerol degradation I: 1, 2
- alginate biosynthesis II (bacterial): 1, 1
- L-cysteine degradation III: 1, 4
- PWY-8120: 1, 1
- pyrimidine nucleobases salvage I: 1, 2
- glycerol degradation V: 1, 2
- glycerol degradation II: 1, 2
- cytidine-5'-diphosphate-glycerol biosynthesis: 1, 4
- L-glucose degradation: 1, 1
- D-tagatose degradation: 1, 4
- L-histidine degradation IV: 1, 1
- imidazole-lactate degradation: 1, 1
- AC-BUT-COATRANS: 1, 2
- 4-methylphenol degradation to protocatechuate: 1, 2
- CMP-2-keto-3-deoxy-D-glycero-D-galacto-nononate biosynthesis: 1, 0
- ARGDEGRAD-PWY2: 1, 1
- L-citrulline degradation: 1, 1
- aminopropanol phosphate biosynthesis II: 1, 3
- L-threonine degradation III (to methylglyoxal): 1, 3
- L-threonine degradation II: 1, 3
- UDP-beta-L-arabinose biosynthesis I (from UDP-alpha-D-xylose): 1, 1
- oxalate degradation III: 1, 1
- D-arabitol degradation: 1, 1
- geranyl diphosphate biosynthesis: 1, 1
- taurine biosynthesis I: 1, 1
- L-glutamate degradation IX (via 4-aminobutanoate): 1, 1
- taurine degradation III: 1, 1
- chloramphenicol biosynthesis: 1, 1
- D-gluconate degradation: 1, 1
- L-idonate degradation: 1, 1
- sorbitol biosynthesis II: 1, 1
- shikimate degradation II: 1, 1
- thiosulfate disproportionation IV (rhodanese): 1, 1
- geranylgeranyl diphosphate biosynthesis: 1, 1
- ferulate degradation: 1, 1
- trans-cinnamoyl-CoA biosynthesis: 1, 1
- D-xylose degradation VI: 1, 1
- L-arabinose degradation V: 1, 1
- phenylethylamine degradation I: 1, 1
- phenylethylamine degradation II: 1, 1
- styrene degradation: 1, 1
- phenylethanol degradation: 1, 1
- TYR-DEG-4HPAC: 1, 1
- catechol degradation to 2-hydroxypentadienoate II: 1, 1
- protocatechuate degradation III (para-cleavage pathway): 1, 1
- 4-amino-3-hydroxybenzoate degradation: 1, 1
- 2,3-dihydroxybenzoate degradation: 1, 1
- phenylmercury acetate degradation: 1, 2
- spermine biosynthesis: 1, 0
- naphthalene degradation (aerobic): 1, 1
- carbaryl degradation: 1, 1
- gallate biosynthesis: 1, 1
- quinate degradation I: 1, 1
- L-arginine degradation VIII (arginine oxidase pathway): 1, 1
- L-arginine degradation IX (arginine:pyruvate transaminase pathway): 1, 1
- 8-amino-7-oxononanoate biosynthesis III: 1, 1
- polyphosphate metabolism: 1, 0
- limonene degradation III (to perillate): 1, 2
- 2-aminoethylphosphonate degradation II: 1, 1
- 2-aminoethylphosphonate biosynthesis: 1, 1
- L-arginine degradation II (AST pathway): 1, 1
- lactose degradation II: 1, 8
- cyclohexanol degradation: 1, 1
- nylon-6 oligomer degradation: 1, 1
- acrylonitrile degradation II: 1, 1
- 4-aminobenzoate biosynthesis II: 1, 2
- benzoyl-CoA degradation II (anaerobic): 1, 2
- toluene degradation to benzoyl-CoA (anaerobic): 1, 2
- L-arabinose degradation I: 1, 1
- L-lyxose degradation: 1, 1
- L-ascorbate degradation II (bacterial, aerobic): 1, 1
- L-ascorbate degradation I (bacterial, anaerobic): 1, 1
- aminopropanol phosphate biosynthesis I: 1, 2
- methylthiopropanoate degradation I (cleavage): 1, 2
- pyoverdine I biosynthesis: 1, 1
- rhizobactin 1021 biosynthesis: 1, 1
- ectoine degradation: 1, 1
- baumannoferrin biosynthesis: 1, 1
- sulfoacetaldehyde degradation II: 1, 1
- putrescine degradation II: 1, 1
- bryostatin biosynthesis: 1, 4
- pederin biosynthesis: 1, 4
- PWY-8438: 1, 4
- mycobactin biosynthesis: 1, 4
- biotin biosynthesis from 8-amino-7-oxononanoate II: 1, 1
- biotin biosynthesis from 8-amino-7-oxononanoate III: 1, 1
- biotin biosynthesis from 8-amino-7-oxononanoate I: 1, 1
- PYR-ACCOA-FROX: 1, 0
- very long chain fatty acid biosynthesis I: 1, 0
- queuosine biosynthesis: 1, 1
- queuosine biosynthesis II (queuine salvage): 1, 1
- queuosine biosynthesis III (queuosine salvage): 1, 1
- atrazine degradation I (aerobic): 1, 2
- atrazine degradation III: 1, 2
- cardiolipin biosynthesis I: 1, 1
- lipoate biosynthesis and incorporation III (Bacillus): 1, 1
- lipoate biosynthesis and incorporation I: 1, 1
- beta myrcene degradation: 1, 1
- nitrogen fixation I (ferredoxin): 1, 3
- nitrogen fixation II (flavodoxin): 1, 3
- D-allose degradation: 1, 1
- creatinine degradation III: 1, 1
- malonate degradation I (biotin-independent): 1, 0
- acetoin degradation: 1, 2
- L-malate degradation I: 1, 1
- dTDP-N-acetylthomosamine biosynthesis: 1, 2
- taurine biosynthesis II: 1, 1
- L-proline degradation I: 1, 2
- (5R)-carbapenem carboxylate biosynthesis: 1, 2
- proline to cytochrome bo oxidase electron transfer: 1, 2
- phenazine-1-carboxylate biosynthesis: 1, 1
- validamycin biosynthesis: 1, 1
- L-rhamnose degradation III: 1, 1
- indolmycin biosynthesis: 1, 1
- D-threitol degradation: 1, 1
- L-threitol degradation: 1, 1
- erythritol degradation II: 1, 1
- erythritol degradation I: 1, 1
- D-apionate degradation II (RLP decarboxylase): 1, 1
- D-apionate degradation I (xylose isomerase family decarboxylase): 1, 1
- diazepinomicin biosynthesis: 1, 1
- cellulose biosynthesis: 1, 1
- acetate formation from acetyl-CoA (succinate): 1, 2
- INULIN-DEGRADATION: 1, 1
- choline degradation III: 1, 3
- 5,6-dimethylbenzimidazole biosynthesis II (anaerobic): 1, 1
- PWY-8095: 1, 1
- PWY-8096: 1, 1
- PWY-8097: 1, 1
- sulfoquinovose degradation I: 1, 2
- sulfoquinovose degradation VI: 1, 2
- PWY-8431: 1, 0
- D-serine degradation: 1, 0
- L-tryptophan degradation II (via pyruvate): 1, 0
- NADP-RED-FD-NADH: 1, 1
- NA-TRANSLOCATING-RNF: 1, 5
- (1,4)-beta-D-xylan degradation: 1, 9
- dissimilatory sulfate reduction I (to hydrogen sufide)): 1, 2
- sulfur oxidation IV (intracellular sulfur): 1, 2
- reductive acetyl coenzyme A pathway II (autotrophic methanogens): 1, 3
- SKATOLE-PWY-GS: 1, 3

Biomass reaction Bacterial Gram-positive biomass reaction: 36.5027 H2O + 0.00443444 TPP + 0.00443444 Riboflavin + 41.3099 ATP + 0.00443444 NAD + 0.00443444 GSH + 0.00443444 NADP + 0.302882 L-Glutamate + 0.302882 L-Glutamine + 0.0434227 UTP + 0.00443444 FAD + 0.131708 L-Methionine + 0.00443444 S-Adenosyl-L-methionine + 0.00443444 CoA + 0.25153 L-Serine + 0.065235 GTP + 0.172124 L-Aspartate + 0.310489 L-Alanine + 0.475006 Glycine + 0.37563 L-Lysine + 0.172124 L-Asparagine + 0.00729445 Sulfate + 0.224427 L-Arginine + 0.0401912 CTP + 0.063239 L-Tryptophan + 0.204457 L-Phenylalanine + 0.128855 L-Tyrosine + 0.216819 L-Threonine + 0.0660919 L-Cysteine + 0.00443444 Tetrahydrofolate + 0.00443444 10-Formyltetrahydrofolate + 0.00443444 5-Methyltetrahydrofolate + 0.403208 L-Leucine + 0.0142772 dATP + 0.00443444 Putrescine + 0.0950963 L-Histidine + 0.357086 L-Valine + 0.186864 L-Proline + 0.0277901 dCTP + 0.0277901 dGTP + 0.00443444 Spermidine + 0.0142772 TTP + 0.313818 L-Isoleucine + 0.00443444 Calomide + 0.00189232 Bactoprenyl diphosphate + 0.00729445 Co2+ + 0.00443444 Heme + 0.00729445 Mn2+ + 0.00729445 Zn2+ + 0.00729445 fe3 + 0.00443444 ACP + 0.00729445 Ca2+ + 0.00729445 Cu2+ + 0.00729445 Fe2+ + 0.00729445 K+ + 0.00729445 Cl- + 0.00443444 Menaquinone 8 + 0.00729445 Mg + 0.00443444 Pyridoxal phosphate + 0.00443444 2-Demethylmenaquinone 8 + 0.00443444 Siroheme + 0.00868943 Phosphatidylglycerol dioctadecanoyl + 0.00868943 Stearoylcardiolipin (B. subtilis) + 0.00868943 Diisoheptadecanoylphosphatidylglycerol + 0.00868943 Isoheptadecanoylcardiolipin (B. subtilis) + 0.00868943 Dianteisoheptadecanoylphosphatidylglycerol + 0.00868943 Anteisoheptadecanoylcardiolipin (B. subtilis) + 0.00868943 phosphatidylethanolamine dioctadecanoyl + 0.00868943 Dianteisoheptadecanoylphosphatidylethanolamine + 0.00868943 Diisoheptadecanoylphosphatidylethanolamine + 0.00189232 tcam + 0.00189232 Peptidoglycan polymer (n subunits) + 0.00189232 glycerol teichoic acid (n=45), linked, unsubstituted + 0.00189232 glycerol teichoic acid (n=45), linked, D-ala substituted + 0.00189232 glycerol teichoic acid (n=45), linked, glucose substituted + 0.00189232 Stearoyllipoteichoic acid (n=24), linked, unsubstituted + 0.00189232 Isoheptadecanoyllipoteichoic acid (n=24), linked, unsubstituted + 0.00189232 Anteisoheptadecanoyllipoteichoic acid (n=24), linked, unsubstituted + 0.00189232 Stearoyllipoteichoic acid (n=24), linked, glucose substituted + 0.00189232 Isoheptadecanoyllipoteichoic acid (n=24), linked, glucose substituted + 0.00189232 Anteisoheptadecanoyllipoteichoic acid (n=24), linked, glucose substituted + 0.00189232 Stearoyllipoteichoic acid (n=24), linked, N-acetyl-D-glucosamine + 0.00189232 Isoheptadecanoyllipoteichoic acid (n=24), linked, N-acetyl-D-glucosamine + 0.00189232 Anteisoheptadecanoyllipoteichoic acid (n=24), linked, N-acetyl-D-glucosamine + 0.00189232 Stearoyllipoteichoic acid (n=24), linked, D-alanine substituted + 0.00189232 Isoheptadecanoyllipoteichoic acid (n=24), linked, D-alanine substituted + 0.00189232 Anteisoheptadecanoyllipoteichoic acid (n=24), linked, D-alanine substituted => 0.285899 PPi + 41.2497 Phosphate + 41.257 H+ + 41.257 ADP + 0.00443444 Dimethylbenzimidazole + 0.00443444 apo-ACP + 0.00443444 Cobinamide + 0.00756929 Peptidoglycan polymer (n-1 subunits) + Biomass